AAA027M14Balanced (celawson87/reverseEcology): Teichoic and lipoteichoic acids biosynthesis|Methicillin resistance in Staphylococci|Teichuronic acid biosynthesis
Organism: an organism or community that the file does not name
10 reactions and 2 genes.

- Myristoyllipoteichoic acid (n=24), linked, unsubstituted + 24 UDP-N-acetylglucosamine ⇌ 24 UDP + Myristoyllipoteichoic acid (n=24), linked, N-acetyl-D-glucosamine in the cytoplasm. myristoyl-lipoteichoic acid synthesis (n=24), linked, N-acetylglucosamine substituted (EC 2.7.8.-), encoded by kb|g.236162.CDS.317 or kb|g.236162.CDS.67.
- 24 UDP-N-acetylglucosamine + Anteisoheptadecanoyllipoteichoic acid (n=24), linked, unsubstituted ⇌ 24 UDP + Anteisoheptadecanoyllipoteichoic acid (n=24), linked, N-acetyl-D-glucosamine in the cytoplasm. anteisoheptadecanoyl-lipoteichoic acid synthesis (n=24), linked, N-acetylglucosamine substituted (EC 2.7.8.-), encoded by kb|g.236162.CDS.317 or kb|g.236162.CDS.67.
- 24 UDP-N-acetylglucosamine + Isohexadecanoyllipoteichoic acid (n=24), linked, unsubstituted ⇌ 24 UDP + Isohexadecanoyllipoteichoic acid (n=24), linked, N-acetyl-D-glucosamine in the cytoplasm. isohexadecanoyl-lipoteichoic acid synthesis (n=24), linked, N-acetylglucosamine substituted (EC 2.7.8.-), encoded by kb|g.236162.CDS.317 or kb|g.236162.CDS.67.
- 24 UDP-N-acetylglucosamine + Stearoyllipoteichoic acid (n=24), linked, unsubstituted ⇌ 24 UDP + Stearoyllipoteichoic acid (n=24), linked, N-acetyl-D-glucosamine in the cytoplasm. stearoyl-lipoteichoic acid synthesis (n=24), linked, N-acetylglucosamine substituted (EC 2.7.8.-), encoded by kb|g.236162.CDS.317 or kb|g.236162.CDS.67.
- 24 UDP-N-acetylglucosamine + Palmitoyllipoteichoic acid (n=24), linked, unsubstituted ⇌ 24 UDP + Palmitoyllipoteichoic acid (n=24), linked, N-acetyl-D-glucosamine in the cytoplasm. palmitoyl-lipoteichoic acid synthesis (n=24), linked, N-acetylglucosamine substituted (EC 2.7.8.-), encoded by kb|g.236162.CDS.317 or kb|g.236162.CDS.67.
- 24 UDP-N-acetylglucosamine + Isotetradecanoyllipoteichoic acid (n=24), linked, unsubstituted ⇌ 24 UDP + Isotetradecanoyllipoteichoic acid (n=24), linked, N-acetyl-D-glucosamine in the cytoplasm. isotetradecanoyl-lipoteichoic acid synthesis (n=24), linked, N-acetylglucosamine substituted (EC 2.7.8.-), encoded by kb|g.236162.CDS.317 or kb|g.236162.CDS.67.
- 24 UDP-N-acetylglucosamine + Isoheptadecanoyllipoteichoic acid (n=24), linked, unsubstituted ⇌ 24 UDP + Isoheptadecanoyllipoteichoic acid (n=24), linked, N-acetyl-D-glucosamine in the cytoplasm. isoheptadecanoyl-lipoteichoic acid synthesis (n=24), linked, N-acetylglucosamine substituted (EC 2.7.8.-), encoded by kb|g.236162.CDS.317 or kb|g.236162.CDS.67.
- 24 UDP-N-acetylglucosamine + Anteisopentadecanoyllipoteichoic acid (n=24), linked, unsubstituted ⇌ 24 UDP + Anteisopentadecanoyllipoteichoic acid (n=24), linked, N-acetyl-D-glucosamine in the cytoplasm. anteisopentadecanoyl-lipoteichoic acid synthesis (n=24), linked, N-acetylglucosamine substituted (EC 2.7.8.-), encoded by kb|g.236162.CDS.317 or kb|g.236162.CDS.67.
- UDP-N-acetylglucosamine + Undecaprenylphosphate ⇌ UMP + Undecaprenyl diphospho N-acetyl-glucosamine in the cytoplasm. UDP-N-acetylglucosamine:undecaprenylphosphate N-acetylglucosamine -1-phosphate transferase (EC 2.7.8.33), encoded by kb|g.236162.CDS.317 or kb|g.236162.CDS.67.
- 24 UDP-N-acetylglucosamine + Isopentadecanoyllipoteichoic acid (n=24), linked, unsubstituted ⇌ 24 UDP + Isopentadecanoyllipoteichoic acid (n=24), linked, N-acetyl-D-glucosamine in the cytoplasm. isopentadecanoyl-lipoteichoic acid synthesis (n=24), linked, N-acetylglucosamine substituted (EC 2.7.8.-), encoded by kb|g.236162.CDS.317 or kb|g.236162.CDS.67.

Genes: kb|g.236162.CDS.317, kb|g.236162.CDS.67